modelPP_hLF (edkerk/pcSecYeastSpecies): Reactions with no subsystem (part 57 of 115)
Organism: Komagataella phaffii GS115
18092 reactions and 849 genes.

11538. PAS_chr2-1_0129_Post_translation_PSTA_sec_Ssa1_Ydj1_Snl1_complex
   H2O + ATP + PAS_chr2-1_0129_translocate_1 -> H+ + Phosphate + ADP + PAS_chr2-1_0129_translocate_2  (cytoplasm)

11539. PAS_chr2-1_0129_Post_translation_PSTA_sec_SEC61SEC63C_complex
   PAS_chr2-1_0129_translocate_2 -> PAS_chr2-1_0129_translocate_3  (cytoplasm)

11540. PAS_chr2-1_0129_OG_EROG_Pmt2p_Pmt5p_Pmt1p_Pmt6p_Pmt4p_complex ER O-glycosylation
   Dolichyl phosphate D-mannose + PAS_chr2-1_0129 -> Dolichyl phosphate + PAS_chr2-1_0129_OG_M1  (endoplasmic reticulum)

11541. PAS chr2-1 0129 OG M1 ERAD misfold sec Kar2p complex
   15 ATP + 15 H2O + PAS_chr2-1_0129_OG_M1 -> 15 ADP + 15 Phosphate + 15 H+ + PAS_chr2-1_0129_OG_M1_misf  (endoplasmic reticulum)

11542. PAS chr2-1 0129 OG M1 ERAD2B
   PAS_chr2-1_0129_OG_M1_misf -> PAS_chr2-1_0129_OG_M1_misf_G1  (endoplasmic reticulum)

11543. PAS_chr2-1_0129_OG_M1_ER no real function3
   PAS_chr2-1_0129_OG_M1_misf_G1 -> PAS_chr2-1_0129_OG_M1_misf_G2  (endoplasmic reticulum)

11544. PAS_chr2-1_0129_OG_M1_ER no real function4
   PAS_chr2-1_0129_OG_M1_misf_G2 -> PAS_chr2-1_0129_OG_M1_misf_G3  (endoplasmic reticulum)

11545. PAS chr2-1 0129 OG M1 GPImisfoldII
   PAS_chr2-1_0129_OG_M1_misf_G3 -> PAS_chr2-1_0129_OG_M1_misf_G4  (endoplasmic reticulum)

11546. PAS_chr2-1_0129_OG_M1_Survaliancecplx formation of misfoled protein_Yos9p_Hrd3p_Hrd1p_Usa1p_Der1p
   PAS_chr2-1_0129_OG_M1_misf_G4 -> PAS_chr2-1_0129_OG_M1_misf_G5  (endoplasmic reticulum)

11547. PAS chr2-1 0129 OG M1 cycle accumulation
   PAS_chr2-1_0129_OG_M1_misf -> PAS_chr2-1_0129_OG_M1_misf2  (endoplasmic reticulum)

11548. PAS chr2-1 0129 OG M1 cycle accumulation sec acc kar2p complex
   150 ATP + 150 H2O + PAS_chr2-1_0129_OG_M1_misf2 -> 150 ADP + 150 Phosphate + 150 H+ + PAS_chr2-1_0129_OG_M1_misfolding_acc  (endoplasmic reticulum)

11549. PAS_chr2-1_0129_OG_M1_COPII_TransM_ERGL1B_sec_Sec12p_Sar1p_Sec23p_Sec24p_Bet1p_Bos1p_complex Pre budding complex forming for soluble proteins
   H2O + GTP + PAS_chr2-1_0129_OG_M1 -> Phosphate + H+ + GDP + PAS_chr2-1_0129_OG_M1_COP_coated  (endoplasmic reticulum)

11550. PAS_chr2-1_0129_OG_M1_COPII_TransM_ERGL1B_sec_Sec12p_Sar1p_Shl23p_Lst1p_Bet1p_Bos1p_complex Pre budding complex forming for soluble proteins
   H2O + GTP + PAS_chr2-1_0129_OG_M1 -> Phosphate + H+ + GDP + PAS_chr2-1_0129_OG_M1_COP_coated  (endoplasmic reticulum)

11551. PAS_chr2-1_0140_Post_translation_PSTA_sec_RAC_complex
   PAS_chr2-1_0140_peptide -> PAS_chr2-1_0140_translocate_1  (cytoplasm)

11552. PAS_chr2-1_0140_Post_translation_PSTA_sec_Ssa1_Ydj1_Snl1_complex
   H2O + ATP + PAS_chr2-1_0140_translocate_1 -> H+ + Phosphate + ADP + PAS_chr2-1_0140_translocate_2  (cytoplasm)

11553. PAS_chr2-1_0140_Post_translation_PSTA_sec_SEC61SEC63C_complex
   PAS_chr2-1_0140_translocate_2 -> PAS_chr2-1_0140_translocate_3  (cytoplasm)

11554. PAS_chr2-1_0140_OG_EROG_Pmt2p_Pmt5p_Pmt1p_Pmt6p_Pmt4p_complex ER O-glycosylation
   Dolichyl phosphate D-mannose + PAS_chr2-1_0140 -> Dolichyl phosphate + PAS_chr2-1_0140_OG_M1  (endoplasmic reticulum)

11555. PAS chr2-1 0140 OG M1 ERAD misfold sec Kar2p complex
   17 ATP + 17 H2O + PAS_chr2-1_0140_OG_M1 -> 17 ADP + 17 Phosphate + 17 H+ + PAS_chr2-1_0140_OG_M1_misf  (endoplasmic reticulum)

11556. PAS chr2-1 0140 OG M1 ERAD2B
   PAS_chr2-1_0140_OG_M1_misf -> PAS_chr2-1_0140_OG_M1_misf_G1  (endoplasmic reticulum)

11557. PAS_chr2-1_0140_OG_M1_ER no real function3
   PAS_chr2-1_0140_OG_M1_misf_G1 -> PAS_chr2-1_0140_OG_M1_misf_G2  (endoplasmic reticulum)

11558. PAS_chr2-1_0140_OG_M1_ER no real function4
   PAS_chr2-1_0140_OG_M1_misf_G2 -> PAS_chr2-1_0140_OG_M1_misf_G3  (endoplasmic reticulum)

11559. PAS chr2-1 0140 OG M1 GPImisfoldII
   PAS_chr2-1_0140_OG_M1_misf_G3 -> PAS_chr2-1_0140_OG_M1_misf_G4  (endoplasmic reticulum)

11560. PAS chr2-1 0140 OG M1 sec Ubc6p Ubc7p Hrd1p Hrd3p Der1p complex
   PAS_chr2-1_0140_OG_M1_misf_G4 -> PAS_chr2-1_0140_OG_M1_misf_G5  (endoplasmic reticulum)

11561. PAS chr2-1 0140 OG M1 ERADM2 sec Ubc6p Ubc7p Doa10p complex
   PAS_chr2-1_0140_OG_M1_misf_G4 -> PAS_chr2-1_0140_OG_M1_misf_G5  (endoplasmic reticulum)

11562. PAS chr2-1 0140 OG M1 cycle accumulation
   PAS_chr2-1_0140_OG_M1_misf -> PAS_chr2-1_0140_OG_M1_misf2  (endoplasmic reticulum)

11563. PAS chr2-1 0140 OG M1 cycle accumulation sec acc kar2p complex
   170 ATP + 170 H2O + PAS_chr2-1_0140_OG_M1_misf2 -> 170 ADP + 170 Phosphate + 170 H+ + PAS_chr2-1_0140_OG_M1_misfolding_acc  (endoplasmic reticulum)

11564. PAS_chr2-1_0140_OG_M1_COPII_TransM_ERGL1B_sec_Sec12p_Sar1p_Sec23p_Sec24p_Bet1p_Bos1p_complex Pre budding complex forming for soluble proteins
   H2O + GTP + PAS_chr2-1_0140_OG_M1 -> Phosphate + H+ + GDP + PAS_chr2-1_0140_OG_M1_COP_coated  (endoplasmic reticulum)

11565. PAS_chr2-1_0140_OG_M1_COPII_TransM_ERGL1B_sec_Sec12p_Sar1p_Shl23p_Lst1p_Bet1p_Bos1p_complex Pre budding complex forming for soluble proteins
   H2O + GTP + PAS_chr2-1_0140_OG_M1 -> Phosphate + H+ + GDP + PAS_chr2-1_0140_OG_M1_COP_coated  (endoplasmic reticulum)

11566. PAS_chr2-1_0158 folding into c
   PAS_chr2-1_0158_peptide -> PAS_chr2-1_0158_folding  (cytoplasm)

11567. PAS_chr2-1_0158 Misfolding
   PAS_chr2-1_0158_folding -> PAS_chr2-1_0158_misfolding  (cytoplasm)

11568. PAS_chr2-1_0158 Misfolding
   PAS_chr2-1_0158_misfolding -> PAS_chr2-1_0158_subunit  (cytoplasm)

11569. r_PAS_chr2-1_0158_subunit_degradation
   699 H2O + 699 ATP + PAS_chr2-1_0158_subunit -> 699 H+ + 699 Phosphate + 21 L-Glutamine + 38 L-Glutamate + 699 ADP + 12 L-Methionine + 40 L-Serine + 29 L-Alanine + 37 L-Aspartate + 31 Glycine + 24 L-Asparagine + 28 L-Arginine + 2 L-Tryptophan + 20 L-Phenylalanine + 35 L-Lysine + 25 L-Tyrosine + 34 L-Threonine + 3 L-Cysteine + 45 L-Leucine + 14 L-Histidine + 39 L-Valine + 28 L-Proline + 34 L-Isoleucine  (cytoplasm)

11570. PAS_chr2-1_0160 folding into c
   PAS_chr2-1_0160_peptide -> PAS_chr2-1_0160_folding  (cytoplasm)

11571. PAS_chr2-1_0160 Misfolding
   PAS_chr2-1_0160_folding -> PAS_chr2-1_0160_misfolding  (cytoplasm)

11572. PAS_chr2-1_0160 Misfolding
   PAS_chr2-1_0160_misfolding -> PAS_chr2-1_0160_subunit  (cytoplasm)

11573. r_PAS_chr2-1_0160_subunit_degradation
   998 H2O + 998 ATP + PAS_chr2-1_0160_subunit -> 998 H+ + 998 Phosphate + 27 L-Glutamine + 57 L-Glutamate + 998 ADP + 9 L-Methionine + 54 L-Serine + 69 L-Alanine + 49 L-Aspartate + 41 Glycine + 30 L-Asparagine + 34 L-Arginine + 9 L-Tryptophan + 38 L-Phenylalanine + 63 L-Lysine + 26 L-Tyrosine + 35 L-Threonine + 2 L-Cysteine + 65 L-Leucine + 12 L-Histidine + 70 L-Valine + 36 L-Proline + 43 L-Isoleucine  (cytoplasm)

11574. PAS_chr2-1_0173 folding into c
   PAS_chr2-1_0173_peptide -> PAS_chr2-1_0173_folding  (cytoplasm)

11575. PAS_chr2-1_0173 Misfolding
   PAS_chr2-1_0173_folding -> PAS_chr2-1_0173_misfolding  (cytoplasm)

11576. PAS_chr2-1_0173 Misfolding
   PAS_chr2-1_0173_misfolding -> PAS_chr2-1_0173_subunit  (cytoplasm)

11577. r_PAS_chr2-1_0173_subunit_degradation
   1111 H2O + 1111 ATP + PAS_chr2-1_0173_subunit -> 1111 H+ + 1111 Phosphate + 37 L-Glutamine + 63 L-Glutamate + 1111 ADP + 7 L-Methionine + 53 L-Serine + 48 L-Alanine + 50 L-Aspartate + 51 Glycine + 53 L-Asparagine + 35 L-Arginine + 19 L-Tryptophan + 42 L-Phenylalanine + 58 L-Lysine + 33 L-Tyrosine + 44 L-Threonine + 5 L-Cysteine + 80 L-Leucine + 19 L-Histidine + 61 L-Valine + 31 L-Proline + 67 L-Isoleucine  (cytoplasm)

11578. PAS_chr2-1_0178 folding into c
   PAS_chr2-1_0178_peptide -> PAS_chr2-1_0178_folding  (cytoplasm)

11579. PAS_chr2-1_0178 Misfolding
   PAS_chr2-1_0178_folding -> PAS_chr2-1_0178_misfolding  (cytoplasm)

11580. PAS_chr2-1_0178 Misfolding
   PAS_chr2-1_0178_misfolding -> PAS_chr2-1_0178_subunit  (cytoplasm)

11581. r_PAS_chr2-1_0178_subunit_degradation
   1389 H2O + 1389 ATP + PAS_chr2-1_0178_subunit -> 1389 H+ + 1389 Phosphate + 33 L-Glutamine + 57 L-Glutamate + 1389 ADP + 20 L-Methionine + 101 L-Serine + 57 L-Alanine + 67 L-Aspartate + 54 Glycine + 69 L-Asparagine + 51 L-Arginine + 9 L-Tryptophan + 53 L-Phenylalanine + 73 L-Lysine + 41 L-Tyrosine + 81 L-Threonine + 10 L-Cysteine + 87 L-Leucine + 24 L-Histidine + 66 L-Valine + 59 L-Proline + 58 L-Isoleucine  (cytoplasm)

11582. PAS_chr2-1_0191 folding into c
   PAS_chr2-1_0191_peptide -> PAS_chr2-1_0191_folding  (cytoplasm)

11583. PAS_chr2-1_0191 Misfolding
   PAS_chr2-1_0191_folding -> PAS_chr2-1_0191_misfolding  (cytoplasm)

11584. PAS_chr2-1_0191 Misfolding
   PAS_chr2-1_0191_misfolding -> PAS_chr2-1_0191_subunit  (cytoplasm)

11585. r_PAS_chr2-1_0191_subunit_degradation
   582 H2O + 582 ATP + PAS_chr2-1_0191_subunit -> 582 H+ + 582 Phosphate + 11 L-Glutamine + 21 L-Glutamate + 582 ADP + 8 L-Methionine + 37 L-Serine + 39 L-Alanine + 28 L-Aspartate + 36 Glycine + 26 L-Asparagine + 15 L-Arginine + 2 L-Tryptophan + 15 L-Phenylalanine + 32 L-Lysine + 27 L-Tyrosine + 25 L-Threonine + 4 L-Cysteine + 44 L-Leucine + 5 L-Histidine + 34 L-Valine + 18 L-Proline + 22 L-Isoleucine  (cytoplasm)

11586. PAS_chr2-1_0198 folding into c
   PAS_chr2-1_0198_peptide -> PAS_chr2-1_0198_folding  (cytoplasm)

11587. PAS_chr2-1_0198 Misfolding
   PAS_chr2-1_0198_folding -> PAS_chr2-1_0198_misfolding  (cytoplasm)

11588. PAS_chr2-1_0198 Misfolding
   PAS_chr2-1_0198_misfolding -> PAS_chr2-1_0198_subunit  (cytoplasm)

11589. r_PAS_chr2-1_0198_subunit_degradation
   514 H2O + 514 ATP + PAS_chr2-1_0198_subunit -> 514 H+ + 514 Phosphate + 21 L-Glutamine + 27 L-Glutamate + 514 ADP + 3 L-Methionine + 24 L-Serine + 24 L-Alanine + 26 L-Aspartate + 25 Glycine + 10 L-Asparagine + 20 L-Arginine + 6 L-Tryptophan + 21 L-Phenylalanine + 29 L-Lysine + 12 L-Tyrosine + 24 L-Threonine + 2 L-Cysteine + 35 L-Leucine + 12 L-Histidine + 32 L-Valine + 27 L-Proline + 17 L-Isoleucine  (cytoplasm)

11590. PAS_chr2-1_0199_Post_translation_PSTA_sec_RAC_complex
   PAS_chr2-1_0199_peptide -> PAS_chr2-1_0199_translocate_1  (cytoplasm)

11591. PAS_chr2-1_0199_Post_translation_PSTA_sec_Ssa1_Ydj1_Snl1_complex
   H2O + ATP + PAS_chr2-1_0199_translocate_1 -> H+ + Phosphate + ADP + PAS_chr2-1_0199_translocate_2  (cytoplasm)

11592. PAS_chr2-1_0199_Post_translation_PSTA_sec_SEC61SEC63C_complex
   PAS_chr2-1_0199_translocate_2 -> PAS_chr2-1_0199_translocate_3  (cytoplasm)

11593. PAS_chr2-1_0202 folding into c
   PAS_chr2-1_0202_peptide -> PAS_chr2-1_0202_folding  (cytoplasm)

11594. PAS_chr2-1_0202 Misfolding
   PAS_chr2-1_0202_folding -> PAS_chr2-1_0202_misfolding  (cytoplasm)

11595. PAS_chr2-1_0202 Misfolding
   PAS_chr2-1_0202_misfolding -> PAS_chr2-1_0202_subunit  (cytoplasm)

11596. r_PAS_chr2-1_0202_subunit_degradation
   501 H2O + 501 ATP + PAS_chr2-1_0202_subunit -> 501 H+ + 501 Phosphate + 12 L-Glutamine + 28 L-Glutamate + 501 ADP + 11 L-Methionine + 42 L-Serine + 9 L-Alanine + 31 L-Aspartate + 15 Glycine + 18 L-Asparagine + 9 L-Arginine + 5 L-Tryptophan + 29 L-Phenylalanine + 28 L-Lysine + 18 L-Tyrosine + 21 L-Threonine + 5 L-Cysteine + 39 L-Leucine + 11 L-Histidine + 19 L-Valine + 15 L-Proline + 22 L-Isoleucine  (cytoplasm)

11597. PAS_chr2-1_0209 folding into c
   PAS_chr2-1_0209_peptide -> PAS_chr2-1_0209_folding  (cytoplasm)

11598. PAS_chr2-1_0209 Misfolding
   PAS_chr2-1_0209_folding -> PAS_chr2-1_0209_misfolding  (cytoplasm)

11599. PAS_chr2-1_0209 Misfolding
   PAS_chr2-1_0209_misfolding -> PAS_chr2-1_0209_subunit  (cytoplasm)

11600. r_PAS_chr2-1_0209_subunit_degradation
   1006 H2O + 1006 ATP + PAS_chr2-1_0209_subunit -> 1006 H+ + 1006 Phosphate + 32 L-Glutamine + 47 L-Glutamate + 1006 ADP + 19 L-Methionine + 68 L-Serine + 51 L-Alanine + 46 L-Aspartate + 42 Glycine + 43 L-Asparagine + 34 L-Arginine + 10 L-Tryptophan + 32 L-Phenylalanine + 50 L-Lysine + 35 L-Tyrosine + 34 L-Threonine + 13 L-Cysteine + 90 L-Leucine + 14 L-Histidine + 35 L-Valine + 27 L-Proline + 53 L-Isoleucine  (cytoplasm)

11601. PAS_chr2-1_0212_Post_translation_PSTA_sec_RAC_complex
   PAS_chr2-1_0212_peptide -> PAS_chr2-1_0212_translocate_1  (cytoplasm)

11602. PAS_chr2-1_0212_Post_translation_PSTA_sec_Ssa1_Ydj1_Snl1_complex
   H2O + ATP + PAS_chr2-1_0212_translocate_1 -> H+ + Phosphate + ADP + PAS_chr2-1_0212_translocate_2  (cytoplasm)

11603. PAS_chr2-1_0212_Post_translation_PSTA_sec_SEC61SEC63C_complex
   PAS_chr2-1_0212_translocate_2 -> PAS_chr2-1_0212_translocate_3  (cytoplasm)

11604. PAS_chr2-1_0221 folding into c
   PAS_chr2-1_0221_peptide -> PAS_chr2-1_0221_folding  (cytoplasm)

11605. PAS_chr2-1_0221 Misfolding
   PAS_chr2-1_0221_folding -> PAS_chr2-1_0221_misfolding  (cytoplasm)

11606. PAS_chr2-1_0221 Misfolding
   PAS_chr2-1_0221_misfolding -> PAS_chr2-1_0221_subunit  (cytoplasm)

11607. r_PAS_chr2-1_0221_subunit_degradation
   533 H2O + 533 ATP + PAS_chr2-1_0221_subunit -> 533 H+ + 533 Phosphate + 9 L-Glutamine + 28 L-Glutamate + 533 ADP + 8 L-Methionine + 19 L-Serine + 32 L-Alanine + 26 L-Aspartate + 25 Glycine + 22 L-Asparagine + 11 L-Arginine + 7 L-Tryptophan + 23 L-Phenylalanine + 37 L-Lysine + 20 L-Tyrosine + 26 L-Threonine + 6 L-Cysteine + 44 L-Leucine + 8 L-Histidine + 18 L-Valine + 15 L-Proline + 27 L-Isoleucine  (cytoplasm)

11608. PAS_chr2-1_0223 folding into c
   PAS_chr2-1_0223_peptide -> PAS_chr2-1_0223_folding  (cytoplasm)

11609. PAS_chr2-1_0223 Misfolding
   PAS_chr2-1_0223_folding -> PAS_chr2-1_0223_misfolding  (cytoplasm)

11610. PAS_chr2-1_0223 Misfolding
   PAS_chr2-1_0223_misfolding -> PAS_chr2-1_0223_subunit  (cytoplasm)

11611. r_PAS_chr2-1_0223_subunit_degradation
   93 H2O + 93 ATP + PAS_chr2-1_0223_subunit -> 93 H+ + 93 Phosphate + L-Glutamine + 6 L-Glutamate + 93 ADP + 3 L-Methionine + 2 L-Serine + 2 L-Alanine + 7 L-Aspartate + 4 Glycine + L-Asparagine + 6 L-Arginine + L-Tryptophan + 3 L-Phenylalanine + 8 L-Lysine + 3 L-Tyrosine + L-Threonine + 4 L-Cysteine + 10 L-Leucine + L-Histidine + 5 L-Valine + 2 L-Proline + 3 L-Isoleucine  (cytoplasm)

11612. PAS_chr2-1_0224 folding into c
   PAS_chr2-1_0224_peptide -> PAS_chr2-1_0224_folding  (cytoplasm)

11613. PAS_chr2-1_0224 Misfolding
   PAS_chr2-1_0224_folding -> PAS_chr2-1_0224_misfolding  (cytoplasm)

11614. PAS_chr2-1_0224 Misfolding
   PAS_chr2-1_0224_misfolding -> PAS_chr2-1_0224_subunit  (cytoplasm)

11615. r_PAS_chr2-1_0224_subunit_degradation
   422 H2O + 422 ATP + PAS_chr2-1_0224_subunit -> 422 H+ + 422 Phosphate + 16 L-Glutamine + 18 L-Glutamate + 422 ADP + 6 L-Methionine + 25 L-Serine + 6 L-Alanine + 14 L-Aspartate + 13 Glycine + 25 L-Asparagine + 5 L-Arginine + L-Tryptophan + 16 L-Phenylalanine + 29 L-Lysine + 9 L-Tyrosine + 24 L-Threonine + 3 L-Cysteine + 46 L-Leucine + 9 L-Histidine + 19 L-Valine + 15 L-Proline + 27 L-Isoleucine  (cytoplasm)

11616. PAS_chr2-1_0235_Post_translation_PSTA_sec_RAC_complex
   PAS_chr2-1_0235_peptide -> PAS_chr2-1_0235_translocate_1  (cytoplasm)

11617. PAS_chr2-1_0235_Post_translation_PSTA_sec_Ssa1_Ydj1_Snl1_complex
   H2O + ATP + PAS_chr2-1_0235_translocate_1 -> H+ + Phosphate + ADP + PAS_chr2-1_0235_translocate_2  (cytoplasm)

11618. PAS_chr2-1_0235_Post_translation_PSTA_sec_SEC61SEC63C_complex
   PAS_chr2-1_0235_translocate_2 -> PAS_chr2-1_0235_translocate_3  (cytoplasm)

11619. PAS_chr2-1_0246 folding into c
   PAS_chr2-1_0246_peptide -> PAS_chr2-1_0246_folding  (cytoplasm)

11620. PAS_chr2-1_0246 Misfolding
   PAS_chr2-1_0246_folding -> PAS_chr2-1_0246_misfolding  (cytoplasm)

11621. PAS_chr2-1_0246 Misfolding
   PAS_chr2-1_0246_misfolding -> PAS_chr2-1_0246_subunit  (cytoplasm)

11622. r_PAS_chr2-1_0246_subunit_degradation
   501 H2O + 501 ATP + PAS_chr2-1_0246_subunit -> 501 H+ + 501 Phosphate + 16 L-Glutamine + 27 L-Glutamate + 501 ADP + 3 L-Methionine + 26 L-Serine + 22 L-Alanine + 28 L-Aspartate + 14 Glycine + 23 L-Asparagine + 17 L-Arginine + 4 L-Tryptophan + 17 L-Phenylalanine + 28 L-Lysine + 16 L-Tyrosine + 23 L-Threonine + 46 L-Leucine + 7 L-Histidine + 33 L-Valine + 12 L-Proline + 25 L-Isoleucine  (cytoplasm)

11623. PAS_chr2-1_0256_Post_translation_PSTA_sec_RAC_complex
   PAS_chr2-1_0256_peptide -> PAS_chr2-1_0256_translocate_1  (cytoplasm)

11624. PAS_chr2-1_0256_Post_translation_PSTA_sec_Ssa1_Ydj1_Snl1_complex
   H2O + ATP + PAS_chr2-1_0256_translocate_1 -> H+ + Phosphate + ADP + PAS_chr2-1_0256_translocate_2  (cytoplasm)

11625. PAS_chr2-1_0256_Post_translation_PSTA_sec_SEC61SEC63C_complex
   PAS_chr2-1_0256_translocate_2 -> PAS_chr2-1_0256_translocate_3  (cytoplasm)

11626. PAS_chr2-1_0257_Post_translation_PSTA_sec_RAC_complex
   PAS_chr2-1_0257_peptide -> PAS_chr2-1_0257_translocate_1  (cytoplasm)

11627. PAS_chr2-1_0257_Post_translation_PSTA_sec_Ssa1_Ydj1_Snl1_complex
   H2O + ATP + PAS_chr2-1_0257_translocate_1 -> H+ + Phosphate + ADP + PAS_chr2-1_0257_translocate_2  (cytoplasm)

11628. PAS_chr2-1_0257_Post_translation_PSTA_sec_SEC61SEC63C_complex
   PAS_chr2-1_0257_translocate_2 -> PAS_chr2-1_0257_translocate_3  (cytoplasm)

11629. PAS_chr2-1_0263_Post_translation_PSTA_sec_RAC_complex
   PAS_chr2-1_0263_peptide -> PAS_chr2-1_0263_translocate_1  (cytoplasm)

11630. PAS_chr2-1_0263_Post_translation_PSTA_sec_Ssa1_Ydj1_Snl1_complex
   H2O + ATP + PAS_chr2-1_0263_translocate_1 -> H+ + Phosphate + ADP + PAS_chr2-1_0263_translocate_2  (cytoplasm)

11631. PAS_chr2-1_0263_Post_translation_PSTA_sec_SEC61SEC63C_complex
   PAS_chr2-1_0263_translocate_2 -> PAS_chr2-1_0263_translocate_3  (cytoplasm)

11632. PAS_chr2-1_0269 folding into c
   PAS_chr2-1_0269_peptide -> PAS_chr2-1_0269_folding  (cytoplasm)

11633. PAS_chr2-1_0269 Misfolding
   PAS_chr2-1_0269_folding -> PAS_chr2-1_0269_misfolding  (cytoplasm)

11634. PAS_chr2-1_0269 Misfolding
   PAS_chr2-1_0269_misfolding -> PAS_chr2-1_0269_subunit  (cytoplasm)

11635. r_PAS_chr2-1_0269_subunit_degradation
   652 H2O + 652 ATP + PAS_chr2-1_0269_subunit -> 652 H+ + 652 Phosphate + 14 L-Glutamine + 30 L-Glutamate + 652 ADP + 8 L-Methionine + 42 L-Serine + 31 L-Alanine + 38 L-Aspartate + 25 Glycine + 25 L-Asparagine + 14 L-Arginine + 4 L-Tryptophan + 26 L-Phenylalanine + 37 L-Lysine + 20 L-Tyrosine + 42 L-Threonine + L-Cysteine + 43 L-Leucine + 8 L-Histidine + 38 L-Valine + 20 L-Proline + 37 L-Isoleucine  (cytoplasm)

11636. PAS_chr2-1_0273 folding into c
   PAS_chr2-1_0273_peptide -> PAS_chr2-1_0273_folding  (cytoplasm)

11637. PAS_chr2-1_0273 Misfolding
   PAS_chr2-1_0273_folding -> PAS_chr2-1_0273_misfolding  (cytoplasm)

11638. PAS_chr2-1_0273 Misfolding
   PAS_chr2-1_0273_misfolding -> PAS_chr2-1_0273_subunit  (cytoplasm)

11639. r_PAS_chr2-1_0273_subunit_degradation
   393 H2O + 393 ATP + PAS_chr2-1_0273_subunit -> 393 H+ + 393 Phosphate + 11 L-Glutamine + 19 L-Glutamate + 393 ADP + 7 L-Methionine + 24 L-Serine + 14 L-Alanine + 17 L-Aspartate + 20 Glycine + 18 L-Asparagine + 9 L-Arginine + 2 L-Tryptophan + 17 L-Phenylalanine + 15 L-Lysine + 12 L-Tyrosine + 16 L-Threonine + 5 L-Cysteine + 38 L-Leucine + 9 L-Histidine + 24 L-Valine + 12 L-Proline + 15 L-Isoleucine  (cytoplasm)

11640. PAS_chr2-1_0279_Post_translation_PSTA_sec_RAC_complex
   PAS_chr2-1_0279_peptide -> PAS_chr2-1_0279_translocate_1  (cytoplasm)

11641. PAS_chr2-1_0279_Post_translation_PSTA_sec_Ssa1_Ydj1_Snl1_complex
   H2O + ATP + PAS_chr2-1_0279_translocate_1 -> H+ + Phosphate + ADP + PAS_chr2-1_0279_translocate_2  (cytoplasm)

11642. PAS_chr2-1_0279_Post_translation_PSTA_sec_SEC61SEC63C_complex
   PAS_chr2-1_0279_translocate_2 -> PAS_chr2-1_0279_translocate_3  (cytoplasm)

11643. PAS_chr2-1_0280_Post_translation_PSTA_sec_RAC_complex
   PAS_chr2-1_0280_peptide -> PAS_chr2-1_0280_translocate_1  (cytoplasm)

11644. PAS_chr2-1_0280_Post_translation_PSTA_sec_Ssa1_Ydj1_Snl1_complex
   H2O + ATP + PAS_chr2-1_0280_translocate_1 -> H+ + Phosphate + ADP + PAS_chr2-1_0280_translocate_2  (cytoplasm)

11645. PAS_chr2-1_0280_Post_translation_PSTA_sec_SEC61SEC63C_complex
   PAS_chr2-1_0280_translocate_2 -> PAS_chr2-1_0280_translocate_3  (cytoplasm)

11646. PAS_chr2-1_0280_OG_EROG_Pmt2p_Pmt5p_Pmt1p_Pmt6p_Pmt4p_complex ER O-glycosylation
   Dolichyl phosphate D-mannose + PAS_chr2-1_0280 -> Dolichyl phosphate + PAS_chr2-1_0280_OG_M1  (endoplasmic reticulum)

11647. PAS_chr2-1_0280_OG_M1_ERNG_NG_OSTC_complex ER N-glycosylation
   2 (Glc)3(GlcNAc)2(Man)9(PP-Dol)1 + PAS_chr2-1_0280_OG_M1 -> 2 Dolichyl phosphate + PAS_chr2-1_0280_OG_M1_G3M9  (endoplasmic reticulum)

11648. PAS_chr2-1_0280_OG_M1_ERNG_FLI_NG_Cwh41p_complex ER Glycan trimming I
   2 H2O + PAS_chr2-1_0280_OG_M1_G3M9 -> 2 D-Glucose + PAS_chr2-1_0280_OG_M1_G2M9  (endoplasmic reticulum)

11649. PAS_chr2-1_0280_OG_M1_ERNG_FLII_NG_Rot2p_complex ER Glycan trimming II
   2 H2O + PAS_chr2-1_0280_OG_M1_G2M9 -> 2 D-Glucose + PAS_chr2-1_0280_OG_M1_G1M9  (endoplasmic reticulum)

11650. PAS_chr2-1_0280_OG_M1_ERNG_FLIII_NG_Rot2p_complex ER Glycan trimming III
   2 H2O + PAS_chr2-1_0280_OG_M1_G1M9 -> 2 D-Glucose + PAS_chr2-1_0280_OG_M1_M9  (endoplasmic reticulum)

11651. PAS_chr2-1_0280_OG_M1_ERNG_FLIV_NG_Mns1p_complex ER demanosylation I
   2 H2O + PAS_chr2-1_0280_OG_M1_M9 -> 2 D-Mannose + PAS_chr2-1_0280_OG_M1_M8  (endoplasmic reticulum)

11652. PAS_chr2-1_0280_OG_M1_M8_COPII_TransM_ERGL1B_sec_Sec12p_Sar1p_Sec23p_Sec24p_Bet1p_Bos1p_complex Pre budding complex forming for soluble proteins
   H2O + GTP + PAS_chr2-1_0280_OG_M1_M8 -> Phosphate + H+ + GDP + PAS_chr2-1_0280_OG_M1_M8_COP_coated  (endoplasmic reticulum)

11653. PAS_chr2-1_0280_OG_M1_M8_COPII_TransM_ERGL1B_sec_Sec12p_Sar1p_Shl23p_Lst1p_Bet1p_Bos1p_complex Pre budding complex forming for soluble proteins
   H2O + GTP + PAS_chr2-1_0280_OG_M1_M8 -> Phosphate + H+ + GDP + PAS_chr2-1_0280_OG_M1_M8_COP_coated  (endoplasmic reticulum)

11654. PAS chr2-1 0280 OG M1 M9 ERAD misfold sec Kar2p complex
   37 ATP + 37 H2O + PAS_chr2-1_0280_OG_M1_M9 -> 37 ADP + 37 Phosphate + 37 H+ + PAS_chr2-1_0280_OG_M1_M9_misf  (endoplasmic reticulum)

11655. PAS chr2-1 0280 OG M1 M9 ERAD2B
   PAS_chr2-1_0280_OG_M1_M9_misf -> PAS_chr2-1_0280_OG_M1_M9_misf_G1  (endoplasmic reticulum)

11656. PAS_chr2-1_0280_OG_M1_M9_ER demanosylation_s_ERAD3A_sec_Mns1p_complex
   2 H2O + PAS_chr2-1_0280_OG_M1_M9_misf_G1 -> 2 D-Mannose + PAS_chr2-1_0280_OG_M1_M9_misf_G2  (endoplasmic reticulum)

11657. PAS_chr2-1_0280_OG_M1_M9_ERNG_FL_NG_Htm1p_Pdi1P complex ER demanosylation
   2 H2O + PAS_chr2-1_0280_OG_M1_M9_misf_G2 -> 2 D-Mannose + PAS_chr2-1_0280_OG_M1_M9_misf_G3  (endoplasmic reticulum)

11658. PAS chr2-1 0280 OG M1 M9 GPImisfoldII
   PAS_chr2-1_0280_OG_M1_M9_misf_G3 -> PAS_chr2-1_0280_OG_M1_M9_misf_G4  (endoplasmic reticulum)

11659. PAS_chr2-1_0280_OG_M1_M9_Survaliancecplx formation of misfoled protein_Yos9p_Hrd3p_Hrd1p_Usa1p_Der1p
   PAS_chr2-1_0280_OG_M1_M9_misf_G4 -> PAS_chr2-1_0280_OG_M1_M9_misf_G5  (endoplasmic reticulum)

11660. PAS chr2-1 0280 OG M1 M9 cycle accumulation
   PAS_chr2-1_0280_OG_M1_M9_misf -> PAS_chr2-1_0280_OG_M1_M9_misf2  (endoplasmic reticulum)

11661. PAS chr2-1 0280 OG M1 M9 cycle accumulation sec acc kar2p complex
   370 ATP + 370 H2O + PAS_chr2-1_0280_OG_M1_M9_misf2 -> 370 ADP + 370 Phosphate + 370 H+ + PAS_chr2-1_0280_OG_M1_M9_misfolding_acc  (endoplasmic reticulum)

11662. PAS_chr2-1_0292 folding into c
   PAS_chr2-1_0292_peptide -> PAS_chr2-1_0292_folding  (cytoplasm)

11663. PAS_chr2-1_0292 Misfolding
   PAS_chr2-1_0292_folding -> PAS_chr2-1_0292_misfolding  (cytoplasm)

11664. PAS_chr2-1_0292 Misfolding
   PAS_chr2-1_0292_misfolding -> PAS_chr2-1_0292_subunit  (cytoplasm)

11665. r_PAS_chr2-1_0292_subunit_degradation
   261 H2O + 261 ATP + PAS_chr2-1_0292_subunit -> 261 H+ + 261 Phosphate + 13 L-Glutamine + 10 L-Glutamate + 261 ADP + 5 L-Methionine + 12 L-Serine + 12 L-Alanine + 9 L-Aspartate + 10 Glycine + 13 L-Asparagine + 3 L-Arginine + 2 L-Tryptophan + 7 L-Phenylalanine + 11 L-Lysine + 7 L-Tyrosine + 21 L-Threonine + 6 L-Cysteine + 14 L-Leucine + 6 L-Histidine + 15 L-Valine + 13 L-Proline + 13 L-Isoleucine  (cytoplasm)

11666. PAS_chr2-1_0303_Post_translation_PSTA_sec_RAC_complex
   PAS_chr2-1_0303_peptide -> PAS_chr2-1_0303_translocate_1  (cytoplasm)

11667. PAS_chr2-1_0303_Post_translation_PSTA_sec_Ssa1_Ydj1_Snl1_complex
   H2O + ATP + PAS_chr2-1_0303_translocate_1 -> H+ + Phosphate + ADP + PAS_chr2-1_0303_translocate_2  (cytoplasm)

11668. PAS_chr2-1_0303_Post_translation_PSTA_sec_SEC61SEC63C_complex
   PAS_chr2-1_0303_translocate_2 -> PAS_chr2-1_0303_translocate_3  (cytoplasm)

11669. PAS_chr2-1_0307_Post_translation_PSTA_sec_RAC_complex
   PAS_chr2-1_0307_peptide -> PAS_chr2-1_0307_translocate_1  (cytoplasm)

11670. PAS_chr2-1_0307_Post_translation_PSTA_sec_Ssa1_Ydj1_Snl1_complex
   H2O + ATP + PAS_chr2-1_0307_translocate_1 -> H+ + Phosphate + ADP + PAS_chr2-1_0307_translocate_2  (cytoplasm)

11671. PAS_chr2-1_0307_Post_translation_PSTA_sec_SEC61SEC63C_complex
   PAS_chr2-1_0307_translocate_2 -> PAS_chr2-1_0307_translocate_3  (cytoplasm)

11672. PAS_chr2-1_0307_ERNG_NG_OSTC_complex ER N-glycosylation
   5 (Glc)3(GlcNAc)2(Man)9(PP-Dol)1 + PAS_chr2-1_0307 -> 5 Dolichyl phosphate + PAS_chr2-1_0307_G3M9  (endoplasmic reticulum)

11673. PAS_chr2-1_0307_ERNG_FLI_NG_Cwh41p_complex ER Glycan trimming I
   5 H2O + PAS_chr2-1_0307_G3M9 -> 5 D-Glucose + PAS_chr2-1_0307_G2M9  (endoplasmic reticulum)

11674. PAS_chr2-1_0307_ERNG_FLII_NG_Rot2p_complex ER Glycan trimming II
   5 H2O + PAS_chr2-1_0307_G2M9 -> 5 D-Glucose + PAS_chr2-1_0307_G1M9  (endoplasmic reticulum)

11675. PAS_chr2-1_0307_ERNG_FLIII_NG_Rot2p_complex ER Glycan trimming III
   5 H2O + PAS_chr2-1_0307_G1M9 -> 5 D-Glucose + PAS_chr2-1_0307_M9  (endoplasmic reticulum)

11676. PAS_chr2-1_0307_ERNG_FLIV_NG_Mns1p_complex ER demanosylation I
   5 H2O + PAS_chr2-1_0307_M9 -> 5 D-Mannose + PAS_chr2-1_0307_M8  (endoplasmic reticulum)

11677. PAS_chr2-1_0307_M8_s_COPII_normal_ERGL1A_sec_Sec12p_Sar1p_Sec23p_Sec24p_Erv29p_Bet1p_Bos1p_complex Pre budding complex forming for soluble proteins
   H2O + GTP + PAS_chr2-1_0307_M8 -> Phosphate + H+ + GDP + PAS_chr2-1_0307_M8_COP_coated  (endoplasmic reticulum)

11678. PAS_chr2-1_0307_M8_s_COPII_normal_ERGL1A_sec_Sec12p_Sar1p_Shl23p_Lst1p_Erv29p_Bet1p_Bos1p_complex Pre budding complex forming for soluble proteins
   H2O + GTP + PAS_chr2-1_0307_M8 -> Phosphate + H+ + GDP + PAS_chr2-1_0307_M8_COP_coated  (endoplasmic reticulum)

11679. PAS chr2-1 0307 M9 ERAD misfold sec Kar2p complex
   20 ATP + 20 H2O + PAS_chr2-1_0307_M9 -> 20 ADP + 20 Phosphate + 20 H+ + PAS_chr2-1_0307_M9_misf  (endoplasmic reticulum)

11680. PAS chr2-1 0307 M9 ERAD2B
   PAS_chr2-1_0307_M9_misf -> PAS_chr2-1_0307_M9_misf_G1  (endoplasmic reticulum)

11681. PAS_chr2-1_0307_M9_ER demanosylation_s_ERAD3A_sec_Mns1p_complex
   5 H2O + PAS_chr2-1_0307_M9_misf_G1 -> 5 D-Mannose + PAS_chr2-1_0307_M9_misf_G2  (endoplasmic reticulum)

11682. PAS_chr2-1_0307_M9_ERNG_FL_NG_Htm1p_Pdi1P complex ER demanosylation
   5 H2O + PAS_chr2-1_0307_M9_misf_G2 -> 5 D-Mannose + PAS_chr2-1_0307_M9_misf_G3  (endoplasmic reticulum)

11683. PAS chr2-1 0307 M9 GPImisfoldII
   PAS_chr2-1_0307_M9_misf_G3 -> PAS_chr2-1_0307_M9_misf_G4  (endoplasmic reticulum)

11684. PAS_chr2-1_0307_M9_Survaliancecplx formation of misfoled protein_Yos9p_Hrd3p_Hrd1p_Usa1p_Der1p
   PAS_chr2-1_0307_M9_misf_G4 -> PAS_chr2-1_0307_M9_misf_G5  (endoplasmic reticulum)

11685. PAS chr2-1 0307 M9 cycle accumulation
   PAS_chr2-1_0307_M9_misf -> PAS_chr2-1_0307_M9_misf2  (endoplasmic reticulum)

11686. PAS chr2-1 0307 M9 cycle accumulation sec acc kar2p complex
   200 ATP + 200 H2O + PAS_chr2-1_0307_M9_misf2 -> 200 ADP + 200 Phosphate + 200 H+ + PAS_chr2-1_0307_M9_misfolding_acc  (endoplasmic reticulum)

11687. PAS_chr2-1_0308 folding into c
   PAS_chr2-1_0308_peptide -> PAS_chr2-1_0308_folding  (cytoplasm)

11688. PAS_chr2-1_0308 Misfolding
   PAS_chr2-1_0308_folding -> PAS_chr2-1_0308_misfolding  (cytoplasm)

11689. PAS_chr2-1_0308 Misfolding
   PAS_chr2-1_0308_misfolding -> PAS_chr2-1_0308_subunit  (cytoplasm)

11690. r_PAS_chr2-1_0308_subunit_degradation
   655 H2O + 655 ATP + PAS_chr2-1_0308_subunit -> 655 H+ + 655 Phosphate + 15 L-Glutamine + 41 L-Glutamate + 655 ADP + 8 L-Methionine + 27 L-Serine + 27 L-Alanine + 33 L-Aspartate + 33 Glycine + 23 L-Asparagine + 24 L-Arginine + 5 L-Tryptophan + 26 L-Phenylalanine + 44 L-Lysine + 24 L-Tyrosine + 21 L-Threonine + 3 L-Cysteine + 44 L-Leucine + 12 L-Histidine + 35 L-Valine + 26 L-Proline + 34 L-Isoleucine  (cytoplasm)

11691. PAS_chr2-1_0311 folding into c
   PAS_chr2-1_0311_peptide -> PAS_chr2-1_0311_folding  (cytoplasm)

11692. PAS_chr2-1_0311 Misfolding
   PAS_chr2-1_0311_folding -> PAS_chr2-1_0311_misfolding  (cytoplasm)

11693. PAS_chr2-1_0311 Misfolding
   PAS_chr2-1_0311_misfolding -> PAS_chr2-1_0311_subunit  (cytoplasm)

11694. r_PAS_chr2-1_0311_subunit_degradation
   1352 H2O + 1352 ATP + PAS_chr2-1_0311_subunit -> 1352 H+ + 1352 Phosphate + 33 L-Glutamine + 71 L-Glutamate + 1352 ADP + 9 L-Methionine + 93 L-Serine + 59 L-Alanine + 69 L-Aspartate + 59 Glycine + 58 L-Asparagine + 49 L-Arginine + 6 L-Tryptophan + 63 L-Phenylalanine + 77 L-Lysine + 41 L-Tyrosine + 40 L-Threonine + 10 L-Cysteine + 106 L-Leucine + 21 L-Histidine + 61 L-Valine + 44 L-Proline + 72 L-Isoleucine  (cytoplasm)

11695. PAS_chr2-1_0313 folding into c
   PAS_chr2-1_0313_peptide -> PAS_chr2-1_0313_folding  (cytoplasm)

11696. PAS_chr2-1_0313 Misfolding
   PAS_chr2-1_0313_folding -> PAS_chr2-1_0313_misfolding  (cytoplasm)

11697. PAS_chr2-1_0313 Misfolding
   PAS_chr2-1_0313_misfolding -> PAS_chr2-1_0313_subunit  (cytoplasm)

11698. r_PAS_chr2-1_0313_subunit_degradation
   468 H2O + 468 ATP + PAS_chr2-1_0313_subunit -> 468 H+ + 468 Phosphate + 6 L-Glutamine + 20 L-Glutamate + 468 ADP + 5 L-Methionine + 21 L-Serine + 30 L-Alanine + 23 L-Aspartate + 28 Glycine + 14 L-Asparagine + 7 L-Arginine + 3 L-Tryptophan + 11 L-Phenylalanine + 29 L-Lysine + 8 L-Tyrosine + 28 L-Threonine + 8 L-Cysteine + 30 L-Leucine + 9 L-Histidine + 40 L-Valine + 16 L-Proline + 25 L-Isoleucine  (cytoplasm)

11699. PAS_chr2-1_0343 folding into c
   PAS_chr2-1_0343_peptide -> PAS_chr2-1_0343_folding  (cytoplasm)

11700. PAS_chr2-1_0343 Misfolding
   PAS_chr2-1_0343_folding -> PAS_chr2-1_0343_misfolding  (cytoplasm)

11701. PAS_chr2-1_0343 Misfolding
   PAS_chr2-1_0343_misfolding -> PAS_chr2-1_0343_subunit  (cytoplasm)

11702. r_PAS_chr2-1_0343_subunit_degradation
   646 H2O + 646 ATP + PAS_chr2-1_0343_subunit -> 646 H+ + 646 Phosphate + 10 L-Glutamine + 27 L-Glutamate + 646 ADP + 8 L-Methionine + 37 L-Serine + 31 L-Alanine + 38 L-Aspartate + 37 Glycine + 30 L-Asparagine + 15 L-Arginine + 5 L-Tryptophan + 26 L-Phenylalanine + 33 L-Lysine + 23 L-Tyrosine + 29 L-Threonine + 9 L-Cysteine + 43 L-Leucine + 17 L-Histidine + 32 L-Valine + 21 L-Proline + 27 L-Isoleucine  (cytoplasm)

11703. PAS_chr2-1_0346 folding into c
   PAS_chr2-1_0346_peptide -> PAS_chr2-1_0346_folding  (cytoplasm)

11704. PAS_chr2-1_0346 Misfolding
   PAS_chr2-1_0346_folding -> PAS_chr2-1_0346_misfolding  (cytoplasm)

11705. PAS_chr2-1_0346 Misfolding
   PAS_chr2-1_0346_misfolding -> PAS_chr2-1_0346_subunit  (cytoplasm)

11706. r_PAS_chr2-1_0346_subunit_degradation
   967 H2O + 967 ATP + PAS_chr2-1_0346_subunit -> 967 H+ + 967 Phosphate + 22 L-Glutamine + 52 L-Glutamate + 967 ADP + 8 L-Methionine + 55 L-Serine + 43 L-Alanine + 41 L-Aspartate + 44 Glycine + 46 L-Asparagine + 27 L-Arginine + 14 L-Tryptophan + 32 L-Phenylalanine + 56 L-Lysine + 34 L-Tyrosine + 40 L-Threonine + 13 L-Cysteine + 76 L-Leucine + 16 L-Histidine + 49 L-Valine + 35 L-Proline + 42 L-Isoleucine  (cytoplasm)

11707. PAS_chr2-1_0358 folding into c
   PAS_chr2-1_0358_peptide -> PAS_chr2-1_0358_folding  (cytoplasm)

11708. PAS_chr2-1_0358 Misfolding
   PAS_chr2-1_0358_folding -> PAS_chr2-1_0358_misfolding  (cytoplasm)

11709. PAS_chr2-1_0358 Misfolding
   PAS_chr2-1_0358_misfolding -> PAS_chr2-1_0358_subunit  (cytoplasm)

11710. r_PAS_chr2-1_0358_subunit_degradation
   507 H2O + 507 ATP + PAS_chr2-1_0358_subunit -> 507 H+ + 507 Phosphate + 14 L-Glutamine + 20 L-Glutamate + 507 ADP + 13 L-Methionine + 29 L-Serine + 26 L-Alanine + 25 L-Aspartate + 23 Glycine + 19 L-Asparagine + 17 L-Arginine + 2 L-Tryptophan + 12 L-Phenylalanine + 19 L-Lysine + 11 L-Tyrosine + 28 L-Threonine + 8 L-Cysteine + 44 L-Leucine + 9 L-Histidine + 27 L-Valine + 18 L-Proline + 27 L-Isoleucine  (cytoplasm)

11711. PAS_chr2-1_0360 folding into c
   PAS_chr2-1_0360_peptide -> PAS_chr2-1_0360_folding  (cytoplasm)

11712. PAS_chr2-1_0360 Misfolding
   PAS_chr2-1_0360_folding -> PAS_chr2-1_0360_misfolding  (cytoplasm)

11713. PAS_chr2-1_0360 Misfolding
   PAS_chr2-1_0360_misfolding -> PAS_chr2-1_0360_subunit  (cytoplasm)

11714. r_PAS_chr2-1_0360_subunit_degradation
   474 H2O + 474 ATP + PAS_chr2-1_0360_subunit -> 474 H+ + 474 Phosphate + 13 L-Glutamine + 23 L-Glutamate + 474 ADP + 3 L-Methionine + 35 L-Serine + 20 L-Alanine + 19 L-Aspartate + 29 Glycine + 14 L-Asparagine + 18 L-Arginine + 2 L-Tryptophan + 16 L-Phenylalanine + 21 L-Lysine + 12 L-Tyrosine + 17 L-Threonine + 4 L-Cysteine + 45 L-Leucine + 9 L-Histidine + 31 L-Valine + 14 L-Proline + 21 L-Isoleucine  (cytoplasm)

11715. PAS_chr2-1_0368 folding into c
   PAS_chr2-1_0368_peptide -> PAS_chr2-1_0368_folding  (cytoplasm)

11716. PAS_chr2-1_0368 Misfolding
   PAS_chr2-1_0368_folding -> PAS_chr2-1_0368_misfolding  (cytoplasm)

11717. PAS_chr2-1_0368 Misfolding
   PAS_chr2-1_0368_misfolding -> PAS_chr2-1_0368_subunit  (cytoplasm)

11718. r_PAS_chr2-1_0368_subunit_degradation
   1017 H2O + 1017 ATP + PAS_chr2-1_0368_subunit -> 1017 H+ + 1017 Phosphate + 23 L-Glutamine + 64 L-Glutamate + 1017 ADP + 16 L-Methionine + 46 L-Serine + 58 L-Alanine + 57 L-Aspartate + 61 Glycine + 24 L-Asparagine + 35 L-Arginine + 6 L-Tryptophan + 32 L-Phenylalanine + 65 L-Lysine + 17 L-Tyrosine + 48 L-Threonine + 10 L-Cysteine + 60 L-Leucine + 18 L-Histidine + 49 L-Valine + 38 L-Proline + 57 L-Isoleucine  (cytoplasm)

11719. PAS_chr2-1_0391 folding into c
   PAS_chr2-1_0391_peptide -> PAS_chr2-1_0391_folding  (cytoplasm)

11720. PAS_chr2-1_0391 Misfolding
   PAS_chr2-1_0391_folding -> PAS_chr2-1_0391_misfolding  (cytoplasm)

11721. PAS_chr2-1_0391 Misfolding
   PAS_chr2-1_0391_misfolding -> PAS_chr2-1_0391_subunit  (cytoplasm)

11722. r_PAS_chr2-1_0391_subunit_degradation
   911 H2O + 911 ATP + PAS_chr2-1_0391_subunit -> 911 H+ + 911 Phosphate + 23 L-Glutamine + 48 L-Glutamate + 911 ADP + 17 L-Methionine + 37 L-Serine + 40 L-Alanine + 39 L-Aspartate + 48 Glycine + 29 L-Asparagine + 29 L-Arginine + 17 L-Tryptophan + 34 L-Phenylalanine + 42 L-Lysine + 43 L-Tyrosine + 36 L-Threonine + 20 L-Cysteine + 63 L-Leucine + 17 L-Histidine + 44 L-Valine + 36 L-Proline + 40 L-Isoleucine  (cytoplasm)

11723. PAS_chr2-1_0402 folding into c
   PAS_chr2-1_0402_peptide -> PAS_chr2-1_0402_folding  (cytoplasm)

11724. PAS_chr2-1_0402 Misfolding
   PAS_chr2-1_0402_folding -> PAS_chr2-1_0402_misfolding  (cytoplasm)

11725. PAS_chr2-1_0402 Misfolding
   PAS_chr2-1_0402_misfolding -> PAS_chr2-1_0402_subunit  (cytoplasm)

11726. r_PAS_chr2-1_0402_subunit_degradation
   1285 H2O + 1285 ATP + PAS_chr2-1_0402_subunit -> 1285 H+ + 1285 Phosphate + 30 L-Glutamine + 68 L-Glutamate + 1285 ADP + 11 L-Methionine + 85 L-Serine + 72 L-Alanine + 59 L-Aspartate + 81 Glycine + 37 L-Asparagine + 53 L-Arginine + 11 L-Tryptophan + 39 L-Phenylalanine + 56 L-Lysine + 32 L-Tyrosine + 63 L-Threonine + 15 L-Cysteine + 80 L-Leucine + 19 L-Histidine + 73 L-Valine + 35 L-Proline + 71 L-Isoleucine  (cytoplasm)

11727. PAS_chr2-1_0409_Post_translation_PSTA_sec_RAC_complex
   PAS_chr2-1_0409_peptide -> PAS_chr2-1_0409_translocate_1  (cytoplasm)

11728. PAS_chr2-1_0409_Post_translation_PSTA_sec_Ssa1_Ydj1_Snl1_complex
   H2O + ATP + PAS_chr2-1_0409_translocate_1 -> H+ + Phosphate + ADP + PAS_chr2-1_0409_translocate_2  (cytoplasm)

11729. PAS_chr2-1_0409_Post_translation_PSTA_sec_SEC61SEC63C_complex
   PAS_chr2-1_0409_translocate_2 -> PAS_chr2-1_0409_translocate_3  (cytoplasm)

11730. PAS_chr2-1_0415 folding into c
   PAS_chr2-1_0415_peptide -> PAS_chr2-1_0415_folding  (cytoplasm)

11731. PAS_chr2-1_0415 Misfolding
   PAS_chr2-1_0415_folding -> PAS_chr2-1_0415_misfolding  (cytoplasm)

11732. PAS_chr2-1_0415 Misfolding
   PAS_chr2-1_0415_misfolding -> PAS_chr2-1_0415_subunit  (cytoplasm)

11733. r_PAS_chr2-1_0415_subunit_degradation
   742 H2O + 742 ATP + PAS_chr2-1_0415_subunit -> 742 H+ + 742 Phosphate + 24 L-Glutamine + 35 L-Glutamate + 742 ADP + 8 L-Methionine + 47 L-Serine + 44 L-Alanine + 39 L-Aspartate + 32 Glycine + 28 L-Asparagine + 26 L-Arginine + 7 L-Tryptophan + 24 L-Phenylalanine + 37 L-Lysine + 19 L-Tyrosine + 25 L-Threonine + 10 L-Cysteine + 50 L-Leucine + 11 L-Histidine + 41 L-Valine + 31 L-Proline + 34 L-Isoleucine  (cytoplasm)

11734. PAS_chr2-1_0419_Post_translation_PSTA_sec_RAC_complex
   PAS_chr2-1_0419_peptide -> PAS_chr2-1_0419_translocate_1  (cytoplasm)

11735. PAS_chr2-1_0419_Post_translation_PSTA_sec_Ssa1_Ydj1_Snl1_complex
   H2O + ATP + PAS_chr2-1_0419_translocate_1 -> H+ + Phosphate + ADP + PAS_chr2-1_0419_translocate_2  (cytoplasm)

11736. PAS_chr2-1_0419_Post_translation_PSTA_sec_SEC61SEC63C_complex
   PAS_chr2-1_0419_translocate_2 -> PAS_chr2-1_0419_translocate_3  (cytoplasm)

11737. PAS_chr2-1_0419_OG_EROG_Pmt2p_Pmt5p_Pmt1p_Pmt6p_Pmt4p_complex ER O-glycosylation
   Dolichyl phosphate D-mannose + PAS_chr2-1_0419 -> Dolichyl phosphate + PAS_chr2-1_0419_OG_M1  (endoplasmic reticulum)

11738. PAS_chr2-1_0419_OG_M1_ERNG_NG_OSTC_complex ER N-glycosylation
   2 (Glc)3(GlcNAc)2(Man)9(PP-Dol)1 + PAS_chr2-1_0419_OG_M1 -> 2 Dolichyl phosphate + PAS_chr2-1_0419_OG_M1_G3M9  (endoplasmic reticulum)

11739. PAS_chr2-1_0419_OG_M1_ERNG_FLI_NG_Cwh41p_complex ER Glycan trimming I
   2 H2O + PAS_chr2-1_0419_OG_M1_G3M9 -> 2 D-Glucose + PAS_chr2-1_0419_OG_M1_G2M9  (endoplasmic reticulum)

11740. PAS_chr2-1_0419_OG_M1_ERNG_FLII_NG_Rot2p_complex ER Glycan trimming II
   2 H2O + PAS_chr2-1_0419_OG_M1_G2M9 -> 2 D-Glucose + PAS_chr2-1_0419_OG_M1_G1M9  (endoplasmic reticulum)

11741. PAS_chr2-1_0419_OG_M1_ERNG_FLIII_NG_Rot2p_complex ER Glycan trimming III
   2 H2O + PAS_chr2-1_0419_OG_M1_G1M9 -> 2 D-Glucose + PAS_chr2-1_0419_OG_M1_M9  (endoplasmic reticulum)

11742. PAS_chr2-1_0419_OG_M1_ERNG_FLIV_NG_Mns1p_complex ER demanosylation I
   2 H2O + PAS_chr2-1_0419_OG_M1_M9 -> 2 D-Mannose + PAS_chr2-1_0419_OG_M1_M8  (endoplasmic reticulum)